One subsystem of SRR9274689.asm1 (Gibbons-Lab/2021_microbiome_course_data), a genome-scale metabolic model of an organism or community that the file does not name: 4 reactions and 8 genes.
The model file names no subsystems; reactions are grouped by the subsystem or pathway that their identifiers have in BiGG, VMH, KEGG or MetaCyc, so a group may be only a fragment of its pathway.

1. Fatty acid biosynthesis (n-C14:1)
   Dodecanoyl-ACP (n-C12:0ACP) + 2 H+ + Malonyl-[acyl-carrier protein] + Nicotinamide adenine dinucleotide phosphate - reduced -> Acyl carrier protein + CO2 + H2O + Nicotinamide adenine dinucleotide phosphate + Cis-tetradec-7-enoyl-[acyl-carrier protein] (n-C14:1)  (cytosol)
   Genes: (k141_125_18 and k141_159_25 and k141_183_6 and k141_198_58 and k141_9_134) or (k141_125_18 and k141_159_25 and k141_183_6 and k141_63_3 and k141_9_134)

2. B-ketoacyl synthetase (octadecanoate), EC 2.3.1.41
   Acetyl-CoA + 23 H+ + 8 Malonyl CoA + 16 Nicotinamide adenine dinucleotide phosphate - reduced -> 8 CO2 + 9 Coenzyme A + 7 H2O + 16 Nicotinamide adenine dinucleotide phosphate + Octadecanoate (n-C18:0)  (cytosol)
   Genes: (k141_159_25 and k141_192_6 and k141_63_3 and k141_9_134) or (k141_125_18 and k141_159_25 and k141_50_15 and k141_63_3 and k141_9_134)

3. B-ketoacyl synthetase (n-C18:1)
   Acetyl-CoA + 22 H+ + 8 Malonyl CoA + 15 Nicotinamide adenine dinucleotide phosphate - reduced -> 8 CO2 + 9 Coenzyme A + 7 H2O + 15 Nicotinamide adenine dinucleotide phosphate + Octadecenoate (n-C18:1)  (cytosol)
   Genes: (k141_159_25 and k141_192_6 and k141_63_3 and k141_9_134) or (k141_125_18 and k141_159_25 and k141_50_15 and k141_63_3 and k141_9_134)

4. B-ketoacyl synthetase (n-C16:1)
   Acetyl-CoA + 19 H+ + 7 Malonyl CoA + 13 Nicotinamide adenine dinucleotide phosphate - reduced -> 7 CO2 + 8 Coenzyme A + 6 H2O + Hexadecenoate (n-C16:1) + 13 Nicotinamide adenine dinucleotide phosphate  (cytosol)
   Genes: (k141_159_25 and k141_192_6 and k141_63_3 and k141_9_134) or (k141_125_18 and k141_159_25 and k141_50_15 and k141_63_3 and k141_9_134)

Subsystem: Fatty acid synthesis